One subsystem of new_model_v2 (LewisLabUCSD/celegans_reconciliation), a genome-scale metabolic model of an organism or community that the file does not name: 13 reactions and 10 genes.

- H2O + cAMP → H+ + AMP in the cytosol. RXN909_182_c (EC 3.1.4.53), encoded by (C32E12.2) or (C27H5.1) or (T04D3.3) or (R153.1) or (Y95B8A.10) or R08D7.6 or E01F3.1. proteins: C32E12.2, C27H5.1, T04D3.3, R153.1, Y95B8A.10
- H2O + cAMP → H+ + AMP in the nucleus. RXN909_182_n (EC 3.1.4.53), encoded by (C32E12.2) or (C27H5.1). proteins: C32E12.2, C27H5.1
- H2O + cAMP → H+ + AMP in the mitochondrion. RXN909_182_m (EC 3.1.4.53), encoded by C27H5.1. proteins: C27H5.1
- H2O + ADP-mannose → D-Mannose 1-phosphate + 2 H+ + AMP in the nucleus. RXN909_190_n (EC 3.6.1.21), encoded by W02G9.1. proteins: W02G9.1
- H2O + ADP-alpha-D-glucose → D-Glucose 1-phosphate + 2 H+ + AMP in the nucleus. RXN909_189_n (EC 3.6.1.21), encoded by W02G9.1. proteins: W02G9.1
- H2O + nucleoside 3,5-cyclic phosphate → H+ + nucleoside monophosphate in the cytosol. 3′,5′-cyclic-nucleotide phosphodiesterase (EC 3.1.4.17), encoded by (Y95B8A.10) or (R153.1) or (T04D3.3) or (C27H5.1) or (C32E12.2). proteins: Y95B8A.10, R153.1, T04D3.3, C27H5.1, C32E12.2
- H2O + 5,5-diadenosine tetraphosphate → ATP + H+ + AMP in the cytosol. RXN909_272_c (EC 3.6.1.17), encoded by Y37H9A.6. proteins: Y37H9A.6
- H2O + 5,5-diadenosine tetraphosphate → H+ + ATP + AMP in the nucleus. RXN909_272_n (EC 3.6.1.17), encoded by Y37H9A.6. proteins: Y37H9A.6
- NADP+ + IMP + ammonia ⇌ H+ + NADPH + GMP in the cytosol. GMP reductase (EC 1.7.1.7), encoded by F32D1.5. proteins: F32D1.5
- H2O + ADP-sugar → AMP + alpha-D-aldose-1-phosphate in the cytosol. ADP-sugar diphosphatase (EC 3.6.1.21), no gene assigned.
- H2O + nucleoside 3,5-cyclic phosphate → H+ + nucleoside monophosphate in the mitochondrion. 3′,5′-cyclic-nucleotide phosphodiesterase (EC 3.1.4.17), encoded by C27H5.1. proteins: C27H5.1
- H2O + nucleoside 3,5-cyclic phosphate → H+ + nucleoside monophosphate in the nucleus. 3′,5′-cyclic-nucleotide phosphodiesterase (EC 3.1.4.17), encoded by (C27H5.1) or (C32E12.2). proteins: C27H5.1, C32E12.2
- ammonia + IMP + NADP+ ⇌ H+ + GMP + NADPH in the nucleus. GMP reductase (EC 1.7.1.7), encoded by F32D1.5. proteins: F32D1.5

Subsystem: Nucleotide interconversion